Fructose and mannose metabolism in Leptotrichia goodfellowii DSM 19756
Subsystem of AGORA2 Leptotrichia goodfellowii DSM 19756, a genome-scale metabolic model of Leptotrichia goodfellowii DSM 19756, version 2.01. It holds 8 reactions and 10 genes.
Reactions are grouped by the subsystem they have in other AGORA2 strains.

1. D-Fructose 1-Phosphate D-Glyceraldehyde-3-Phosphate-Lyase (FBA2), EC 4.1.2.13
   D-Fructose 1-phosphate ⇌ Dihydroxyacetone phosphate + D-Glyceraldehyde  (cytoplasm)
   Genes: LEPGO_RS0108990 or LEPGO_RS0105445

2. Hexokinase (D-Mannose:ATP) (HEX4), EC 2.7.1.1, 2.7.1.7
   ATP + D-Mannose → ADP + H+ + D-Mannose 6-phosphate  (cytoplasm)

3. Mannose-6-Phosphate Isomerase (MAN6PI), EC 5.3.1.8
   D-Mannose 6-phosphate ⇌ D-Fructose 6-phosphate  (cytoplasm)
   Genes: LEPGO_RS0110180 or LEPGO_RS0111365

4. Phosphomannomutase (PMANM), EC 5.4.2.8
   D-Mannose 1-phosphate ⇌ D-Mannose 6-phosphate  (cytoplasm)
   Genes: LEPGO_RS0109630

5. Mannose-1-Phosphate Guanylyltransferase (GDP) (MAN1PT2), EC 2.7.7.22
   GDP + H+ + D-Mannose 1-phosphate → GDP-alpha-D-mannose(2-) + phosphate  (cytoplasm)
   Genes: LEPGO_RS0107440 or LEPGO_RS0111355

6. GDP-D-Mannose Dehydratase (GMAND), EC 4.2.1.47
   GDP-alpha-D-mannose(2-) → GDP-4-dehydro-6-deoxy-alpha-D-mannose(2-) + H2O  (cytoplasm)
   Genes: LEPGO_RS0111350

7. xylose isomerase (XYLI2), EC 5.3.1.5
   D-glucose ⇌ D-Fructose  (cytoplasm)
   Genes: LEPGO_RS0109865

8. Hexokinase (D-Fructose:ATP) (HEX7), EC 2.7.1.1, 2.7.1.4
   ATP + D-Fructose → ADP + D-Fructose 6-phosphate + H+  (cytoplasm)
   Genes: LEPGO_RS0109780